Benzoate degradation - Lacticaseibacillus paracasei BD-II
KEGG pathway lcs00362
Organism: Lacticaseibacillus paracasei BD-II (Prokaryotes > Bacteria > Bacilli > Lacticaseibacillus)
Derived from the reference map by orthology, which does not show that the pathway is active here.
Class: Metabolism > Xenobiotics biodegradation and metabolism

Reactions:
  2-Oxo-2,3-dihydrofuran-5-acetate => 3-Oxoadipate. 2-Oxo-2,3-dihydrofuran-5-acetate + H2O <=> 3-Oxoadipate (R02991, EC 3.1.1.24). Catalysed by 3-oxoadipate enol-lactonase: LCBD_0356.
  Catechol => 2-Hydroxymuconate semialdehyde. Catechol + Oxygen <=> 2-Hydroxymuconate semialdehyde (R00816, EC 1.13.11.2). Catalysed by catechol 2,3-dioxygenase: LCBD_1350.
  2-Hydroxymuconate <=> gamma-Oxalocrotonate (R03966, EC 5.3.2.6). Catalysed by 4-oxalocrotonate tautomerase: LCBD_1703.
  2-Carboxy-2,5-dihydro-5-oxofuran-2-acetate <=> 2-Oxo-2,3-dihydrofuran-5-acetate. 2-Carboxy-2,5-dihydro-5-oxofuran-2-acetate <=> 2-Oxo-2,3-dihydrofuran-5-acetate + CO2 (R03470, EC 4.1.1.44). Catalysed by 4-carboxymuconolactone decarboxylase: catD (LCBD_1412).
  Acetoacetyl-CoA => Acetyl-CoA. 2 Acetyl-CoA <=> CoA + Acetoacetyl-CoA (R00238, EC 2.3.1.9). Catalysed by acetyl-CoA C-acetyltransferase: atoB2 (LCBD_1983).
  Glutaconyl-1-CoA => Crotonoyl-CoA. Glutaconyl-1-CoA <=> Crotonoyl-CoA + CO2 (R03028, EC 1.3.8.6, 7.2.4.5). Catalysed by carboxybiotin decarboxylase: LCBD_2055; glutaconyl-CoA/methylmalonyl-CoA decarboxylase subunit gamma: LCBD_2056.
  3-Sulfocatechol => 2-Hydroxymuconate. 3-Sulfocatechol + Oxygen + H2O <=> 2-Hydroxymuconate + Sulfite (R07795, EC 1.13.11.2). Catalysed by catechol 2,3-dioxygenase: LCBD_1350.
